ReBMGlcn (HelgeMonsson/MasterThesis), a genome-scale metabolic model of Escherichia coli str. K-12 substr. MG1655: subsystems with one or two reactions
The model file names no subsystems; reactions are grouped by the subsystem or pathway that their identifiers have in BiGG, VMH, KEGG or MetaCyc, so a group may be only a fragment of its pathway.

Benzoate degradation
1. 3-oxoadipyl-CoA thiolase (3OXCOAT), EC 2.3.1.16, 2.3.1.174
   CoA + 3-Oxoadipyl-CoA => Acetyl-CoA + Succinyl-CoA  (cytosol)
   Genes: paaJ

Alternate Carbon
1. Aconitate isomerase (spontaneous) (ACONIs), EC 5.3.3.7
   Trans-Aconitate <=> Cis-Aconitate  (cytosol)
   Genes: none (spontaneous)
2. Trans-aconitate methyltransferase (ACONMT), EC 2.1.1.144
   Trans-Aconitate + S-Adenosyl-L-methionine => E-3-carboxy-2-pentenedioate 6-methyl ester + S-Adenosyl-L-homocysteine  (cytosol)
   Genes: tam

Riboflavin metabolism
1. Acid phosphatase (FMN) (ACP1_FMN), EC 3.1.3.102, 3.1.3.2
   FMN + H2O => Phosphate + Riboflavin  (cytosol)
   Genes: yigB or cof or ybjI

Glycine, serine and threonine metabolism
1. Betaine-aldehyde dehydrogenase (BETALDHx), EC 1.2.1.8
   Betaine aldehyde + H2O + NAD+ => Glycine betaine + 2 H+ + NADH  (cytosol)
   Genes: betB

Alternate Carbon and Nitrogen source, Amines and Polyamines Metabolism
1. Betaine-aldehyde dehydrogenase (BETALDHy), EC 1.2.1.8
   Betaine aldehyde + H2O + NADP+ => Glycine betaine + 2 H+ + NADPH  (cytosol)
   Genes: betB

ROS Detoxification
1. Catalase (CAT), EC 1.11.1.21, 1.11.1.6
   2 Hydrogen peroxide => 2 H2O + O2  (cytosol)
   Genes: katE or katG
2. Superoxide dismutase (SPODM), EC 1.15.1.1
   2 H+ + 2 Superoxide anion => Hydrogen peroxide + O2  (cytosol)
   Genes: sodA or sodB

Other Amino Acid Metabolism
1. Choline dehydrogenase (CHOLD), EC 1.1.1, 1.1.1.1
   Choline + NAD+ => Betaine aldehyde + H+ + NADH  (cytosol)
   Genes: betA

Sulfite metabolism
1. Cyanide sulfurtransferase (CYANST), EC 2.8.1.1
   Hydrogen cyanide + Thiosulfate => H+ + Sulfite + Thiocyanate  (cytosol)
   Genes: glpE or ygaP or sseA

Iron uptake and metabolism
1. Flavodoxin reductase (NADPH) (FLDR2)
   2 Flavodoxin semi oxidized + NADPH => 2 Flavodoxin reduced + H+ + NADP+  (cytosol)
   Genes: (fpr and fldB) or (fpr and fldA)

Glutathione metabolism
1. Glutathione peridoxase (GTHPi), EC 1.11.1.9
   2 Reduced glutathione + Hydrogen peroxide => Oxidized glutathione + 2 H2O  (cytosol)
   Genes: btuE

Butanoate metabolism
1. HCO3 equilibration reaction (HCO3E), EC 4.2.1.1
   CO2 + H2O <=> H+ + Bicarbonate  (cytosol)
   Genes: can or cynT

Selenoamino acid metabolism
1. Selenophosphate synthase (SELNPS), EC 2.7.9.3
   ATP + H2O + Selenide => AMP + Phosphate + Selenophosphate  (cytosol)
   Genes: selD

Cofactor and Prosthetic Group Metabolism
1. Hydrogen peroxide reductase (thioredoxin) (THIORDXi), EC 1.11.1.15, 1.11.1.16
   Hydrogen peroxide + Reduced thioredoxin => 2 H2O + Oxidized thioredoxin  (cytosol)
   Genes: (trxA and bcp) or btuE or (trxC and bcp)

Nucleotides and nucleic acids
1. Uricase (URIC), EC 1.7.3.3
   2 H2O + O2 + Urate => Allantoin + CO2 + Hydrogen peroxide  (cytosol)